PS_utrecht_gapfilled_RCH2-TRHL (NJPBioInfoProjects/bf768_final_project_psimiae_database): Transport
Organism: an organism or community that the file does not name
35 reactions and 25 genes.
The model file names no subsystems; reactions are grouped by the subsystem or pathway that their identifiers have in BiGG, VMH, KEGG or MetaCyc, so a group may be only a fragment of its pathway.

1. nitrate transport in via proton symport (rxn05627_c0)
   H+ [extracellular space] + Nitrate [extracellular space] => H+ [cytosol] + Nitrate [cytosol]
   Genes: PS417_15725
   MetaNetX MNXR101993

2. D-glucose transport via PEP:Pyr PTS (rxn05226_c0)
   D-Glucose [extracellular space] + Phosphoenolpyruvate [cytosol] => D-glucose-6-phosphate [cytosol] + Pyruvate [cytosol]
   MetaNetX MNXR100237

3. 4-Hydroxybenzoate transport via proton symport (rxn12549_c0)
   H+ [extracellular space] + 4-Hydroxybenzoate [extracellular space] <=> H+ [cytosol] + 4-Hydroxybenzoate [cytosol]
   Genes: PS417_06695
   MetaNetX MNXR105109

4. L-methionine R-oxide transport via ABC system (rxn05614_c0)
   H2O [cytosol] + ATP [cytosol] + L-methionine R-oxide [extracellular space] => ADP [cytosol] + Phosphate [cytosol] + H+ [cytosol] + L-methionine R-oxide [cytosol]
   Genes: PS417_00350 and PS417_01070 and PS417_01005
   MetaNetX MNXR101487

5. nonpolar-amino-acid-transporting ATPase (rxn05161_c0), EC 3.6.3.22
   H2O [cytosol] + ATP [cytosol] + L-Leucine [extracellular space] => ADP [cytosol] + Phosphate [cytosol] + H+ [cytosol] + L-Leucine [cytosol]
   Genes: PS417_16775
   MetaNetX MNXR101054

6. nonpolar-amino-acid-transporting ATPase (rxn05219_c0), EC 3.6.3.22
   H2O [cytosol] + ATP [cytosol] + L-Methionine [extracellular space] => ADP [cytosol] + Phosphate [cytosol] + L-Methionine [cytosol] + H+ [cytosol]
   Genes: (PS417_00350 and PS417_01070 and PS417_01005) or (PS417_25300 and PS417_08075 and PS417_00360)
   MetaNetX MNXR101489

7. Hexadecanoate transport via proton symport (rxn10162_c0)
   H+ [extracellular space] + Palmitate [extracellular space] <=> H+ [cytosol] + Palmitate [cytosol]
   Genes: PS417_19995
   MetaNetX MNXR100583

8. D-methionine transport via ABC system (rxn05183_c0), EC 7.4.2.j
   H2O [cytosol] + ATP [cytosol] + D-Methionine [extracellular space] => ADP [cytosol] + Phosphate [cytosol] + H+ [cytosol] + D-Methionine [cytosol]
   Genes: PS417_00350 and PS417_01070 and PS417_01005
   MetaNetX MNXR101472

9. cytosine transport in via proton symport (rxn05527_c0)
   H+ [extracellular space] + Cytosine [extracellular space] <=> H+ [cytosol] + Cytosine [cytosol]
   Genes: PS417_09810
   MetaNetX MNXR96929

10. Arsenate transporter (rxn05506_c0)
   Arsenate [cytosol] => Arsenate [extracellular space]
   Genes: PS417_14170
   MetaNetX MNXR96076

11. ATP phosphohydrolase (ferric-ion-transporting) (rxn05195_c0), EC 3.6.3.30
   H2O [cytosol] + ATP [cytosol] + fe3 [extracellular space] => ADP [cytosol] + Phosphate [cytosol] + H+ [cytosol] + fe3 [cytosol]
   Rhea 12333; MetaNetX MNXR99525

12. Tetradecanoate transport via proton symport (rxn10163_c0)
   H+ [extracellular space] + Myristic acid [extracellular space] <=> H+ [cytosol] + Myristic acid [cytosol]
   Genes: PS417_19995
   MetaNetX MNXR136192

13. phosphonate-transporting ATPase (rxn13892_c0), EC 3.6.3.28, 7.3.2.2
   H2O [cytosol] + ATP [cytosol] + Phosphonate [extracellular space] => ADP [cytosol] + Phosphate [cytosol] + H+ [cytosol] + Phosphonate [cytosol]
   Genes: PS417_26935
   Rhea 18066; MetaNetX MNXR115563

14. L-methionine S-oxide transport via ABC system (rxn05613_c0)
   H2O [cytosol] + ATP [cytosol] + L-Methionine S-oxide [extracellular space] => ADP [cytosol] + Phosphate [cytosol] + H+ [cytosol] + L-Methionine S-oxide [cytosol]
   Genes: PS417_00350 and PS417_01070 and PS417_01005
   MetaNetX MNXR101482

15. chloride (Cl-1) transport via diffusion (extracellular to periplasm) (rxn08234_c0)
   Cl- [cytosol] <=> Cl- [extracellular space]
   Genes: PS417_12865 or PS417_12865
   MetaNetX MNXR96797

16. magnesium transport in/out via permease (no H+) (rxn05616_c0), EC 1.A.35.-.-
   Mg [cytosol] <=> Mg [extracellular space]
   Genes: PS417_21205 and PS417_24640 and PS417_12650 and PS417_21630
   MetaNetX MNXR101507

17. nonpolar-amino-acid-transporting ATPase (rxn05179_c0), EC 3.6.3.22
   H2O [cytosol] + ATP [cytosol] + L-Isoleucine [extracellular space] => ADP [cytosol] + Phosphate [cytosol] + H+ [cytosol] + L-Isoleucine [cytosol]
   Genes: PS417_16775
   MetaNetX MNXR100821

18. ABC-type manganese permease complex (rxn05149_c0), EC 3.6.3.35
   H2O [cytosol] + ATP [cytosol] + Mn2+ [extracellular space] => ADP [cytosol] + Phosphate [cytosol] + Mn2+ [cytosol] + H+ [cytosol]
   Genes: PS417_09380 and PS417_28310
   Rhea 17366; MetaNetX MNXR101680

19. ATP phosphohydrolase (polar-amino-acid-importing) (rxn05155_c0), EC 3.6.3.21, 7.4.2.1
   H2O [cytosol] + ATP [cytosol] + L-Glutamine [extracellular space] => ADP [cytosol] + Phosphate [cytosol] + L-Glutamine [cytosol] + H+ [cytosol]
   Genes: (PS417_04915 and PS417_26115 and PS417_01025 and PS417_15490) or PS417_01030
   MetaNetX MNXR100258

20. nonpolar-amino-acid-transporting ATPase (rxn05168_c0), EC 3.6.3.22
   H2O [cytosol] + ATP [cytosol] + L-Valine [extracellular space] => ADP [cytosol] + Phosphate [cytosol] + H+ [cytosol] + L-Valine [cytosol]
   Genes: PS417_16775
   MetaNetX MNXR105187

21. Octadecanoate transport via proton symport (rxn10161_c0)
   H+ [extracellular space] + ocdca [extracellular space] <=> H+ [cytosol] + ocdca [cytosol]
   Genes: PS417_19995
   MetaNetX MNXR102142

22. folate transport via proton simport (rxn05255_c0)
   Folate [extracellular space] + H+ [extracellular space] <=> Folate [cytosol] + H+ [cytosol]
   MetaNetX MNXR99612

23. Pyridoxal transport (rxn12666_c0)
   Pyridoxal [extracellular space] <=> Pyridoxal [cytosol]
   MetaNetX MNXR103370

24. Heme transport via ABC system (rxn05148_c0)
   ATP [cytosol] + H2O [cytosol] + Heme [extracellular space] <=> Heme [cytosol] + H+ [cytosol] + ADP [cytosol] + Phosphate [cytosol]
   MetaNetX MNXR142131

25. THRt2 (rxn05300_c0)
   L-Threonine [extracellular space] + H+ [extracellular space] <=> L-Threonine [cytosol] + H+ [cytosol]
   MetaNetX MNXR104850

26. riboflavin transport in via proton symport (rxn05645_c0)
   Riboflavin [extracellular space] + H+ [extracellular space] <=> H+ [cytosol] + Riboflavin [cytosol]
   MetaNetX MNXR104030

27. HISt2 (rxn05299_c0)
   H+ [extracellular space] + L-Histidine [extracellular space] <=> H+ [cytosol] + L-Histidine [cytosol]
   MetaNetX MNXR100645

28. sulfate transport in via proton symport (rxn05651_c0), EC 2.A.53.-.-
   Sulfate [extracellular space] + H+ [extracellular space] => Sulfate [cytosol] + H+ [cytosol]
   MetaNetX MNXR104466

29. zinc transport via ABC system (rxn05150_c0), EC 3.A.1.15.-, 7.2.2.s
   H2O [cytosol] + Zn2+ [extracellular space] + ATP [cytosol] => Zn2+ [cytosol] + Phosphate [cytosol] + ADP [cytosol] + H+ [cytosol]
   Rhea 29796; MetaNetX MNXR105281

30. Copper transport via ABC system (rxn10481_c0)
   ATP [cytosol] + Cu2+ [extracellular space] + H2O [cytosol] => H+ [cytosol] + Cu2+ [cytosol] + Phosphate [cytosol] + ADP [cytosol]
   MetaNetX MNXR96952

31. sucrose transport via PEP:Pyr PTS (rxn05655_c0)
   Phosphoenolpyruvate [cytosol] + Sucrose [extracellular space] => Pyruvate [cytosol] + 6-Phosphosucrose [cytosol]
   MetaNetX MNXR104643

32. D-galactose transport via ABC system (rxn05162_c0)
   ATP [cytosol] + H2O [cytosol] + Galactose [extracellular space] => Galactose [cytosol] + H+ [cytosol] + Phosphate [cytosol] + ADP [cytosol]
   Rhea 30012; MetaNetX MNXR100023

33. monosaccharide-transporting ATPase (rxn05160_c0), EC 3.6.3.17
   ATP [cytosol] + H2O [cytosol] + D-Ribose [extracellular space] => D-Ribose [cytosol] + ADP [cytosol] + H+ [cytosol] + Phosphate [cytosol]
   MetaNetX MNXR104034

34. cytochrome-bd reductase (ubiquinol: 2 protons) (rxn14418_c0)
   Ubiquinol-8 [cytosol] + cytochrome-bd-ox [cytosol] => Ubiquinone-8 [cytosol] + cytochrome-bd-red [cytosol] + 2 H+ [extracellular space]
   MetaNetX MNXR137924

35. cytochrome-bd oxidase (2 protons translocated) (rxn14419_c0)
   cytochrome-bd-red [cytosol] + 0.5 O2 [cytosol] + 4 H+ [cytosol] => H2O [cytosol] + 2 H+ [extracellular space] + cytochrome-bd-ox [cytosol]
   MetaNetX MNXR137925